One subsystem of The Consensus Genome-Scale Metabolic Model of Yeast (hongzhonglu/digital_cell_course), a genome-scale metabolic model of Saccharomyces cerevisiae S288C: 13 reactions and 13 genes.

1. 3,4-dihydroxy-2-butanone-4-phosphate synthase, EC 4.1.99.12
   D-ribulose 5-phosphate -> 2-hydroxy-3-oxobutyl phosphate + formate + H+  (cytoplasm)
   Genes: RIB3 [YDR487C]
   Evidence: PMID 12595523

2. riboflavin synthase, EC 2.5.1.78
   2-hydroxy-3-oxobutyl phosphate + 5-amino-6-(D-ribitylamino)uracil -> 6,7-dimethyl-8-(1-D-ribityl)lumazine + H+ + 2 H2O + phosphate  (cytoplasm)
   Genes: RIB4 [YOL143C]
   Note: model.S(601,738) curated (PR #222)

3. riboflavin synthase, EC 2.5.1.9
   2 6,7-dimethyl-8-(1-D-ribityl)lumazine + H+ -> 5-amino-6-(D-ribitylamino)uracil + riboflavin  (cytoplasm)
   Genes: RIB5 [YBR256C]
   Note: model.S(601,739) curated (PR #222)

4. riboflavin kinase, EC 2.7.1.26
   ATP + riboflavin -> ADP + FMN + H+  (cytoplasm)
   Genes: FMN1 [YDR236C]

5. FMN adenylyltransferase, EC 2.7.7.2
   ATP + FMN + H+ -> diphosphate + FAD  (cytoplasm)
   Genes: FAD1 [YDL045C]

6. riboflavin-5-phosphate phosphohydrolase, EC 3.1.3.2
   FMN + H2O <-> phosphate + riboflavin  (cytoplasm)
   Genes: DIA3 [YDL024C]
   Note: added after new annotation (PR #142)

7. acid phosphatase (secreted), EC 3.1.3.2
   FMN + H2O -> phosphate + riboflavin  (extracellular)
   Genes: PHO5 [YBR093C] or PHO11 [YAR071W] or PHO3 [YBR092C] or PHO12 [YHR215W]
   Evidence: PMID 13405892

8. GTP cyclohydrolase II, EC 3.5.4.25
   GTP + 3 H2O -> 2,5-diamino-4-hydroxy-6-(5-phosphoribosylamino)pyrimidine + diphosphate + formate + 2 H+  (cytoplasm)
   Genes: RIB1 [YBL033C]

9. 2,5-diamino-6-ribosylamino-4(3H)-pyrimidinone 5'-phosphate reductase (NADPH), EC 1.1.1.302
   2,5-diamino-4-hydroxy-6-(5-phosphoribosylamino)pyrimidine + H+ + NADPH -> 2,5-diamino-6-(5-phosphono)ribitylamino-4(3H)-pyrimidinone + NADP(+)  (cytoplasm)
   Genes: RIB7 [YBR153W]
   Evidence: PMID 9068650

10. 2,5-diamino-6-ribitylamino-4(3H)-pyrimidinone 5'-phosphate deaminase, EC 3.5.4.26, 5.4.99.28
   2,5-diamino-6-(5-phosphono)ribitylamino-4(3H)-pyrimidinone + H+ + H2O -> 5-amino-6-(5-phosphoribitylamino)uracil + ammonium  (cytoplasm)
   Genes: RIB2 [YOL066C]
   Evidence: PMID 9068650
   Note: KEGG ID curated (PR #220)

11. pyrimidine phosphatase
   5-amino-6-(5-phosphoribitylamino)uracil + H2O -> 5-amino-6-(D-ribitylamino)uracil + phosphate  (cytoplasm)

12. riboflavin kinase, EC 2.7.1.26
   ATP + riboflavin -> ADP + FMN + H+  (mitochondrion)
   Genes: FMN1 [YDR236C]

13. FMN adenylyltransferase
   ATP + FMN + H+ -> diphosphate + FAD  (mitochondrion)
   Genes: FAD1 [YDL045C]

Subsystem: Riboflavin metabolism